One subsystem of Gut microbiome atlas model msp_0564, a genome-scale metabolic model of [Fusobacterium] sp. CAG:439 (metagenomic species pangenome msp_0564): 16 reactions.
The model file names no subsystems; reactions are grouped by the subsystem or pathway that their identifiers have in BiGG, VMH, KEGG or MetaCyc, so a group may be only a fragment of its pathway.

- ATP + H+ + L-Tyrosine + tRNA(Tyr) => PPi + AMP + L-Tyrosyl-tRNA(Tyr) in the cytosol. L-Tyrosine:tRNA(Tyr) ligase (AMP-forming) (EC 6.1.1.1), no gene assigned.
- ATP + L-Alanine + H+ + tRNA(Ala) => PPi + AMP + L-Alanyl-tRNA in the cytosol. L-Alanine:tRNA(Ala) ligase (AMP-forming) (EC 6.1.1.7), no gene assigned.
- ATP + L-Arginine + H+ + tRNA(Arg) => PPi + AMP + L-Arginyl-tRNA in the cytosol. L-Arginine:tRNA(Arg) ligase (AMP-forming) (EC 6.1.1.19), no gene assigned.
- ATP + H+ + L-Cysteine + tRNA(Cys) => PPi + AMP + L-Cysteinyl-tRNA(Cys) in the cytosol. L-Cysteine:tRNA(Cys) ligase (AMP-forming) (EC 6.1.1.16), no gene assigned.
- ATP + Glycine + H+ + tRNA(Gly) => PPi + AMP + Glycyl-tRNA(Gly) in the cytosol. Glycine:tRNA(Gly) ligase (AMP-forming) (EC 6.1.1.14), no gene assigned.
- ATP + H+ + L-Histidine + tRNA(His) => PPi + AMP + L-Histidyl-tRNA(His) in the cytosol. L-Histidine:tRNA(His) ligase (AMP-forming) (EC 6.1.1.21), no gene assigned.
- ATP + H+ + L-Isoleucine + tRNA(Ile) => PPi + AMP + L-Isoleucyl-tRNA(Ile) in the cytosol. L-Isoleucine:tRNA(Ile) ligase (AMP-forming) (EC 6.1.1.5), no gene assigned.
- ATP + H+ + L-Leucine + tRNA(Leu) => PPi + AMP + L-Leucyl-tRNA in the cytosol. L-Leucine:tRNA(Leu) ligase (AMP-forming) (EC 6.1.1.4), no gene assigned.
- ATP + L-Methionine + H+ + tRNA(Met) => PPi + AMP + L-Methionyl-tRNA in the cytosol. L-Methionine:tRNAMet ligase (AMP-forming) (EC 6.1.1.10), no gene assigned.
- ATP + L-Phenylalanine + H+ + tRNA(Phe) => PPi + AMP + L-Phenylalanyl-tRNA(Phe) in the cytosol. L-Phenylalanine:tRNA(Ala) ligase (AMP-forming) (EC 6.1.1.20), no gene assigned.
- ATP + H+ + L-Proline + tRNA(Pro) => PPi + AMP + L-Prolyl-tRNA(Pro) in the cytosol. L-Proline:tRNA(Pro) ligase (AMP-forming) (EC 6.1.1.15), no gene assigned.
- ATP + L-Serine + tRNA(Ser) => PPi + AMP + L-Seryl-tRNA(Ser) in the cytosol. L-Serine:tRNA(Ser) ligase (AMP-forming) (EC 6.1.1.11), no gene assigned.
- ATP + L-Threonine + tRNA(Thr) => PPi + AMP + L-Threonyl-tRNA(Thr) in the cytosol. L-Threonine:tRNA(Thr) ligase (AMP-forming) (EC 6.1.1.3), no gene assigned.
- ATP + L-Tryptophan + H+ + tRNA(Trp) => PPi + AMP + L-Tryptophanyl-tRNA(Trp) in the cytosol. L-Tryptophan -tRNA(Trp) ligase (AMP-forming) (EC 6.1.1.2), no gene assigned.
- ATP + H+ + L-Valine + tRNA(Val) => PPi + AMP + L-Valyl-tRNA(Val) in the cytosol. L-Valine:tRNAVal ligase (AMP-forming) (EC 6.1.1.9), no gene assigned.
- ATP + L-Aspartate + H+ + tRNA(Asp) => PPi + AMP + L-Aspartyl-tRNA(Asp) in the cytosol. L-Aspartate:tRNA(Asp) ligase (AMP-forming) (EC 6.1.1.12, 6.1.1.23), no gene assigned.

Subsystem: Aminoacyl-tRNA biosynthesis